AGORA2 Helicobacter pylori CPY6311: Pentose and glucuronate interconversions
Organism: Helicobacter pylori CPY6311
6 reactions and 7 genes.
Reactions are grouped by the subsystem they have in other AGORA2 strains.

1. L-arabinose isomerase (ARAI), EC 5.3.1.4
   L-arabinose ⇌ L-Ribulose  (cytoplasm)
   Genes: DV50_RS08760
   MetaNetX MNXR5440

2. 2-dehydro-3-deoxygluconokinase (DDGLK), EC 2.7.1.178, 2.7.1.45
   2-Dehydro-3-deoxy-D-gluconate + ATP → 2-Dehydro-3-deoxy-D-gluconate 6-phosphate + ADP + H+  (cytoplasm)
   Genes: DV50_RS06480

3. D ribose aldose ketose isomerase (DRIBI)
   D-ribose ⇌ D-ribulose  (cytoplasm)
   Genes: DV50_RS08440
   MetaNetX MNXR71594

4. D-Galactono-1,4-lactone hydroxyacylhydrolase (GLHAH)
   gamma-D-Galactonolactone + H2O ⇌ D-Galactonate + H+  (cytoplasm)
   Genes: WP_000173934.1

5. L-ribulose-5-phosphate 3-epimerase (RB5PE)
   L-Ribulose 5-phosphate ⇌ L-Xylulose 5-phosphate  (cytoplasm)
   Genes: 992022.3.1523_38.peg
   MetaNetX MNXR5347

6. xylose isomerase (XYLI1), EC 5.3.1.5
   aldehydo-D-xylose ⇌ D-xylulose  (cytoplasm)
   Genes: WP_000957636.1 or DV50_RS07860
   MetaNetX MNXR93714

Genes: DV50_RS08760, DV50_RS06480, DV50_RS08440, WP_000173934.1, 992022.3.1523_38.peg, WP_000957636.1, DV50_RS07860